A KEGG organism pathway
Organism: Parageobacillus thermoglucosidasius DSM 2542 (Prokaryotes > Bacteria > Bacilli > Parageobacillus)
Genes are placed on KEGG's reference pathway by orthology. The organism may not use every step.

Reaction sequence 1
1) Uracil <=> 5,6-Dihydrouracil. 5,6-Dihydrouracil + NAD+ <=> Uracil + NADH + H+ (R00977, EC 1.3.1.1). Catalysed by dihydropyrimidine dehydrogenase (NAD+) subunit PreT: AOT13_10065, AOT13_10595; dihydropyrimidine dehydrogenase (NAD+) subunit PreA: AOT13_10070, AOT13_10590.
2) 5,6-Dihydrouracil <=> 3-Ureidopropionate. 5,6-Dihydrouracil + H2O <=> 3-Ureidopropionate (R02269, EC 3.5.2.2). Catalysed by dihydropyrimidinase: AOT13_10075.
3) 3-Ureidopropionate => beta-Alanine. 3-Ureidopropionate + H2O <=> beta-Alanine + CO2 + Ammonia (R00905, EC 3.5.1.6). Catalysed by beta-ureidopropionase: AOT13_10060; beta-ureidopropionase / N-carbamoyl-L-amino-acid hydrolase: AOT13_01860, AOT13_12935.
4) New starting compound: Thymine <=> (R)-5,6-Dihydrothymine. (R)-5,6-Dihydrothymine + NAD+ <=> Thymine + NADH + H+ (R11026, EC 1.3.1.1). Catalysed by dihydropyrimidine dehydrogenase (NAD+) subunit PreT: AOT13_10065, AOT13_10595; dihydropyrimidine dehydrogenase (NAD+) subunit PreA: AOT13_10070, AOT13_10590.
5) (R)-5,6-Dihydrothymine <=> (R)-3-Ureidoisobutyrate. (R)-5,6-Dihydrothymine + H2O <=> (R)-3-Ureidoisobutyrate (R03055, EC 3.5.2.2). Catalysed by dihydropyrimidinase: AOT13_10075.
6) (R)-3-Ureidoisobutyrate => (R)-3-Amino-2-methylpropanoate. (R)-3-Ureidoisobutyrate + H2O <=> (R)-3-Amino-2-methylpropanoate + CO2 + Ammonia (R04666, EC 3.5.1.6). Catalysed by beta-ureidopropionase: AOT13_10060; beta-ureidopropionase / N-carbamoyl-L-amino-acid hydrolase: AOT13_01860, AOT13_12935.

Reaction sequence 2
1) UMP <=> UDP. ATP + UMP <=> ADP + UDP (R00158, EC 2.7.4.22). Catalysed by uridylate kinase: pyrH (AOT13_09240).
2) UDP <=> UTP. ATP + UDP <=> ADP + UTP (R00156, EC 2.7.4.6). Catalysed by nucleoside-diphosphate kinase: AOT13_15600.
3) UTP => CTP. ATP + UTP + Ammonia <=> ADP + Orthophosphate + CTP (R00571, EC 6.3.4.2). Catalysed by CTP synthase: AOT13_03620. Alternatively: ATP + UTP + L-Glutamine + H2O <=> ADP + Orthophosphate + CTP + L-Glutamate (R00573, EC 6.3.4.2). Catalysed by CTP synthase: AOT13_03620.
4) CTP <=> CDP. ATP + CDP <=> ADP + CTP (R00570, EC 2.7.4.6). Catalysed by nucleoside-diphosphate kinase: AOT13_15600.

Reaction sequence 3
1) ADP => dADP. dADP + Thioredoxin disulfide + H2O <=> Thioredoxin + ADP (R02017, EC 1.17.4.1). Catalysed by ribonucleoside-diphosphate reductase alpha chain: AOT13_06525; ribonucleoside-diphosphate reductase beta chain: AOT13_06520.
2) dADP => dATP. ATP + dADP <=> ADP + dATP (R01137, EC 2.7.4.6). Catalysed by nucleoside-diphosphate kinase: AOT13_15600.
3) New starting compound: GDP => dGDP. dGDP + Thioredoxin disulfide + H2O <=> GDP + Thioredoxin (R02019, EC 1.17.4.1). Catalysed by ribonucleoside-diphosphate reductase alpha chain: AOT13_06525; ribonucleoside-diphosphate reductase beta chain: AOT13_06520.
4) dGDP => dGTP. ATP + dGDP <=> ADP + dGTP (R01857, EC 2.7.4.6). Catalysed by nucleoside-diphosphate kinase: AOT13_15600.
5) New starting compound: CDP => dCDP. dCDP + Thioredoxin disulfide + H2O <=> Thioredoxin + CDP (R02024, EC 1.17.4.1). Catalysed by ribonucleoside-diphosphate reductase alpha chain: AOT13_06525; ribonucleoside-diphosphate reductase beta chain: AOT13_06520.
6) dCDP <=> dCTP. ATP + dCDP <=> ADP + dCTP (R02326, EC 2.7.4.6). Catalysed by nucleoside-diphosphate kinase: AOT13_15600.
7) New starting compound: UDP => dUDP. dUDP + Thioredoxin disulfide + H2O <=> Thioredoxin + UDP (R02018, EC 1.17.4.1). Catalysed by ribonucleoside-diphosphate reductase alpha chain: AOT13_06525; ribonucleoside-diphosphate reductase beta chain: AOT13_06520.
8) dUDP <=> dUTP. ATP + dUDP <=> ADP + dUTP (R02331, EC 2.7.4.6). Catalysed by nucleoside-diphosphate kinase: AOT13_15600.

Reaction sequence 4
1) L-Glutamine => Carbamoyl phosphate. 2 ATP + L-Glutamine + HCO3- + H2O <=> 2 ADP + Orthophosphate + L-Glutamate + Carbamoyl phosphate (R00575, EC 6.3.5.5). Catalysed by carbamoyl-phosphate synthase large subunit: AOT13_01070, AOT13_07280, AOT13_08735; carbamoyl-phosphate synthase small subunit: AOT13_07275, AOT13_08730.
2) Carbamoyl phosphate => N-Carbamoyl-L-aspartate. Carbamoyl phosphate + L-Aspartate <=> Orthophosphate + N-Carbamoyl-L-aspartate (R01397, EC 2.1.3.2). Catalysed by aspartate carbamoyltransferase catalytic subunit: AOT13_08720.
3) N-Carbamoyl-L-aspartate <=> (S)-Dihydroorotate. (S)-Dihydroorotate + H2O <=> N-Carbamoyl-L-aspartate (R01993, EC 3.5.2.3). Catalysed by dihydroorotase: AOT13_08725.
4) (S)-Dihydroorotate <=> Orotate. (S)-Dihydroorotate + NAD+ <=> Orotate + H+ + NADH (R01869, EC 1.3.1.14). Catalysed by dihydroorotate dehydrogenase (NAD+) catalytic subunit: AOT13_08745.
5) Orotate + 5-Phospho-alpha-D-ribose 1-diphosphate <=> Orotidine 5'-phosphate. Orotidine 5'-phosphate + Diphosphate <=> Orotate + 5-Phospho-alpha-D-ribose 1-diphosphate (R01870, EC 2.4.2.10). Catalysed by orotate phosphoribosyltransferase: AOT13_08755.
6) Orotidine 5'-phosphate => UMP. Orotidine 5'-phosphate <=> UMP + CO2 (R00965, EC 4.1.1.23). Catalysed by orotidine-5'-phosphate decarboxylase: AOT13_08750.

Reaction sequence 5 (genes listed for only part of it)
1) UDP => dUDP. Reaction R02018 (AOT13_06525, AOT13_06520), as in step 7 of reaction sequence 3.
2) dUDP <=> dUTP. Reaction R02331 (AOT13_15600), as in step 8 of reaction sequence 3.
3) dUTP => dUMP. Reaction R02100. No gene is listed for this step.
4) dUMP => dTMP. dUMP + 5,10-Methylenetetrahydrofolate <=> Dihydrofolate + dTMP (R02101, EC 2.1.1.45). Catalysed by thymidylate synthase: AOT13_12125.
5) dTMP => dTDP. ATP + dTMP <=> ADP + dTDP (R02094, EC 2.7.4.9). Catalysed by dTMP kinase: AOT13_02895.
6) dTDP <=> dTTP. ATP + dTDP <=> ADP + dTTP (R02093, EC 2.7.4.6). Catalysed by nucleoside-diphosphate kinase: AOT13_15600.

Further reactions
- Uracil => UMP. UMP + Diphosphate <=> Uracil + 5-Phospho-alpha-D-ribose 1-diphosphate (R00966, EC 2.4.2.9). Catalysed by uracil phosphoribosyltransferase: upp (AOT13_03750); pyrimidine operon attenuation protein / uracil phosphoribosyltransferase: AOT13_08710.
- UMP => Uridine. UMP + H2O <=> Uridine + Orthophosphate (R00963, EC 3.1.3.5). Catalysed by 5'-nucleotidase: AOT13_00310, AOT13_12200.
- Uridine => UMP. ATP + Uridine <=> ADP + UMP (R00964, EC 2.7.1.48). Catalysed by uridine kinase: AOT13_17195.
- Uridine => UMP. UTP + Uridine <=> UDP + UMP (R00967). Catalysed by uridine kinase: AOT13_17195.
- Uridine => UMP. GTP + Uridine <=> GDP + UMP (R00968, EC 2.7.1.48). Catalysed by uridine kinase: AOT13_17195.
- Uridine => UMP. ITP + Uridine <=> IDP + UMP (R00970). Catalysed by uridine kinase: AOT13_17195.
- Uridine <=> Uracil. Uridine + Orthophosphate <=> Uracil + alpha-D-Ribose 1-phosphate (R01876, EC 2.4.2.2). Catalysed by pyrimidine-nucleoside phosphorylase: deoA (AOT13_16120).
- Uridine => UMP. dGTP + Uridine <=> dGDP + UMP (R01880). Catalysed by uridine kinase: AOT13_17195.
- Uridine => UMP. dTTP + Uridine <=> dTDP + UMP (R02097). Catalysed by uridine kinase: AOT13_17195.
- Uridine => UMP. dCTP + Uridine <=> dCDP + UMP (R02327). Catalysed by uridine kinase: AOT13_17195.
- Uridine => UMP. dUTP + Uridine <=> dUDP + UMP (R02332). Catalysed by uridine kinase: AOT13_17195.
- dUMP => dUDP. ATP + dUMP <=> ADP + dUDP (R02098, EC 2.7.4.9). Catalysed by dTMP kinase: AOT13_02895.
- dUMP => Deoxyuridine. dUMP + H2O <=> Deoxyuridine + Orthophosphate (R02102, EC 3.1.3.5). Catalysed by 5'-nucleotidase: AOT13_00310, AOT13_12200.
- Deoxyuridine => dUMP. ATP + Deoxyuridine <=> ADP + dUMP (R02099, EC 2.7.1.21). Catalysed by thymidine kinase: AOT13_03665.
- Deoxyuridine <=> Uracil. Deoxyuridine + Orthophosphate <=> Uracil + 2-Deoxy-D-ribose 1-phosphate (R02484, EC 2.4.2.2). Catalysed by pyrimidine-nucleoside phosphorylase: deoA.
- dTMP => Thymidine. dTMP + H2O <=> Thymidine + Orthophosphate (R01569, EC 3.1.3.5). Catalysed by 5'-nucleotidase: AOT13_00310, AOT13_12200.
- Thymidine => dTMP. ATP + Thymidine <=> ADP + dTMP (R01567, EC 2.7.1.21). Catalysed by thymidine kinase: AOT13_03665.
- Thymidine <=> Thymine + 2-Deoxy-D-ribose 1-phosphate. Thymidine + Orthophosphate <=> Thymine + 2-Deoxy-D-ribose 1-phosphate (R01570, EC 2.4.2.2). Catalysed by pyrimidine-nucleoside phosphorylase: deoA.
- Cytosine <=> Cytidine. Cytidine + Orthophosphate <=> Cytosine + alpha-D-Ribose 1-phosphate (R02296, EC 2.4.2.2). Catalysed by pyrimidine-nucleoside phosphorylase: deoA.
- Cytidine => CMP. ATP + Cytidine <=> ADP + CMP (R00513, EC 2.7.1.48). Catalysed by uridine kinase: AOT13_17195.
- CMP => Cytidine. CMP + H2O <=> Cytidine + Orthophosphate (R00511, EC 3.1.3.5). Catalysed by 5'-nucleotidase: AOT13_00310, AOT13_12200.
- Cytidine => CMP. UTP + Cytidine <=> UDP + CMP (R00516). Catalysed by uridine kinase: AOT13_17195.
- CMP <=> CDP. ATP + CMP <=> ADP + CDP (R00512, EC 2.7.4.25). Catalysed by CMP/dCMP kinase: AOT13_15710.
- dCMP => dUMP. dCMP + H2O <=> dUMP + Ammonia (R01663, EC 3.5.4.12). Catalysed by dCMP deaminase: AOT13_17045.
- dCMP => Deoxycytidine. dCMP + H2O <=> Deoxycytidine + Orthophosphate (R01664, EC 3.1.3.5). Catalysed by 5'-nucleotidase: AOT13_00310, AOT13_12200.
- Deoxycytidine => dCMP. ATP + Deoxycytidine <=> ADP + dCMP (R01666, EC 2.7.1.74). Catalysed by deoxyadenosine/deoxycytidine kinase: AOT13_02975.
- dCMP <=> dCDP. ATP + dCMP <=> ADP + dCDP (R01665, EC 2.7.4.25). Catalysed by CMP/dCMP kinase: AOT13_15710.
- 2'-Deoxy-5-hydroxymethylcytidine-5'-diphosphate => 2'-Deoxy-5-hydroxymethylcytidine-5'-triphosphate. 2'-Deoxy-5-hydroxymethylcytidine-5'-diphosphate + ATP <=> 2'-Deoxy-5-hydroxymethylcytidine-5'-triphosphate + ADP (R00139, EC 2.7.4.6). Catalysed by nucleoside-diphosphate kinase: AOT13_15600.
- Deoxycytidine => Deoxyuridine. Deoxycytidine + H2O <=> Deoxyuridine + Ammonia (R02485, EC 3.5.4.5). Catalysed by cytidine deaminase: AOT13_16915.
- Cytidine => CMP. GTP + Cytidine <=> GDP + CMP (R00517, EC 2.7.1.48). Catalysed by uridine kinase: AOT13_17195.
- Cytidine => CMP. dATP + Cytidine <=> dADP + CMP (R01548). Catalysed by uridine kinase: AOT13_17195.
- Cytidine => Uridine. Cytidine + H2O <=> Uridine + Ammonia (R01878, EC 3.5.4.5). Catalysed by cytidine deaminase: AOT13_16915.
- Cytidine => CMP. dGTP + Cytidine <=> dGDP + CMP (R02091). Catalysed by uridine kinase: AOT13_17195.
- Cytidine => CMP. dCTP + Cytidine <=> dCDP + CMP (R02371). Catalysed by uridine kinase: AOT13_17195.
- Cytidine => CMP. dUTP + Cytidine <=> dUDP + CMP (R02372). Catalysed by uridine kinase: AOT13_17195.
- 2',3'-Cyclic UMP => 3'-UMP. 2',3'-Cyclic UMP + H2O <=> 3'-UMP (R03538, EC 3.1.4.16). Catalysed by 2',3'-cyclic-nucleotide 2'-phosphodiesterase: AOT13_09470.
- 2',3'-Cyclic CMP => 3'-CMP. 2',3'-Cyclic CMP + H2O <=> 3'-CMP (R03929, EC 3.1.4.16). Catalysed by 2',3'-cyclic-nucleotide 2'-phosphodiesterase: AOT13_09470.

The pathway described above: Pyrimidine metabolism - Parageobacillus thermoglucosidasius DSM 2542
KEGG pathway ptl00240
Class: Metabolism > Nucleotide metabolism

Modules complete in this genome
- Pyrimidine degradation, uracil => beta-alanine, thymine => 3-aminoisobutanoate (M00046)
- Pyrimidine ribonucleotide biosynthesis, UMP => UDP/UTP,CDP/CTP (M00052)
- Deoxyribonucleotide biosynthesis, ADP/GDP/CDP/UDP => dATP/dGTP/dCTP/dUTP (M00053)
